AGORA2 Helicobacter pylori GAM103Bi: Glycolysis/gluconeogenesis
Organism: Helicobacter pylori GAM103Bi
22 reactions and 21 genes.
Reactions are grouped by the subsystem they have in other AGORA2 strains.

reaction | equation | compartment | EC | gene rule | PMID
ALCD2x: alcohol dehydrogenase (ethanol) | Ethanol + NAD+ ⇌ Acetaldehyde + H+ + NADH | cytoplasm | 1.1.1.1, 1.1.1.71 | WP_025452284.1 or HMPREF1393_RS07925 or HMPREF1393_RS07880 or WP_025452284.1 or HMPREF1393_RS07925 or HMPREF1393_RS07880 | -
ALDD2x: Aldehyde Dehydrogenase (Acetaldehyde, NAD) | Acetaldehyde + H2O + NAD+ → Acetate + 2 H+ + NADH | cytoplasm | 1.2.1.3, 1.2.1.5 | WP_001926828.1 | -
ENO: Enolase | D-Glycerate 2-phosphate ⇌ H2O + Phosphoenolpyruvate | cytoplasm | 4.2.1.11 | 1159021.3.754_3.peg | -
FBA: Fructose-Bisphosphate Aldolase | D-Fructose 1,6-bisphosphate ⇌ Dihydroxyacetone phosphate + Glyceraldehyde 3-phosphate | cytoplasm | 4.1.2.13 | 1159021.3.775_5.peg | -
TPI: Triose-Phosphate Isomerase | Dihydroxyacetone phosphate ⇌ Glyceraldehyde 3-phosphate | cytoplasm | 5.3.1.1 | 1159021.3.795_45.peg | -
GAPD: Glyceraldehyde-3-Phosphate Dehydrogenase | Glyceraldehyde 3-phosphate + NAD+ + phosphate ⇌ 3-Phospho-D-glyceroyl phosphate + H+ + NADH | cytoplasm | 1.2.1.12, 1.2.1.59 | 1159021.3.454_11.peg or 1159021.3.497_11.peg | -
DPGM: Diphosphoglyceromutase | 3-Phospho-D-glyceroyl phosphate ⇌ 2,3-bisphosphonato-D-glycerate(5-) + H+ | cytoplasm | 5.4.2.4 | HMPREF1393_RS05790 | -
PGK: Phosphoglycerate Kinase | 3-Phospho-D-glycerate + ATP ⇌ 3-Phospho-D-glyceroyl phosphate + ADP | cytoplasm | 2.7.2.3 | 1159021.3.496_30.peg | -
FBP: Fructose-Bisphosphatase | D-Fructose 1,6-bisphosphate + H2O → D-Fructose 6-phosphate + phosphate | cytoplasm | 3.1.3.11 | 1159021.3.490_8.peg | -
G6PI3: beta-D-Glucose 6-phosphate ketol-isomerase | beta-D-glucose 6-phosphate ⇌ D-Fructose 6-phosphate | cytoplasm | 5.3.1.9 | WP_001926233.1 or HMPREF1393_RS06065 | -
PGI: Glucose-6-Phosphate Isomerase | D-Glucose 6-phosphate ⇌ D-Fructose 6-phosphate | cytoplasm | 5.3.1.9 | 1159021.3.1535_27.peg | -
HEX1: Hexokinase (D-Glucose:ATP) | ATP + D-glucose → ADP + D-Glucose 6-phosphate + H+ | cytoplasm | 2.7.1.1, 2.7.1.2 | HMPREF1393_RS07930 or WP_001925491.1 | -
G6PI: alpha-D-Glucose 6-phosphate ketol-isomerase | D-Glucose 6-phosphate ⇌ beta-D-glucose 6-phosphate | cytoplasm | 5.3.1.9 | WP_001926233.1 or HMPREF1393_RS06065 | -
PGMT: Phosphoglucomutase | D-Glucose 1-phosphate ⇌ D-Glucose 6-phosphate | cytoplasm | 5.4.2.2, 5.4.2.5, 5.4.2.8 | HMPREF1393_RS05790 | -
HEXb: ATPD-glucose 6-phosphotransferase | ATP + beta D-glucose → ADP + beta-D-glucose 6-phosphate + H+ | cytoplasm | 2.7.1.1 | HMPREF1393_RS07930 or WP_001925491.1 | -
PFK_2: Phosphofructokinase | ATP + D-Tagatose 6-phosphate → ADP + H+ + D-Tagatose 1,6-biphosphate | cytoplasm | 2.7.1.11 | WP_002206733.1 | -
PGM: Phosphoglycerate Mutase | D-Glycerate 2-phosphate ⇌ 3-Phospho-D-glycerate | cytoplasm | 5.4.2.1, 5.4.2.11, 5.4.2.12 | 1159021.3.344_34.peg | -
PPS: phosphoenolpyruvate synthase | ATP + H2O + Pyruvate → AMP + 2 H+ + Phosphoenolpyruvate + phosphate | cytoplasm | 2.7.9.2 | HMPREF1393_RS09715 or WP_001926904.1 | -
r0392: D-Glyceraldehyde:NAD+ Oxidoreductase Ec:1.2.1.3 | D-Glyceraldehyde + H2O + NAD+ ⇌ D-glycerate + 2 H+ + NADH | cytoplasm | 1.2.1.3 | WP_001926828.1 | -
PDHa: pyruvate dehydrogenase (lipoamide) | H+ + lipoamide + Pyruvate → S-Acetyldihydrolipoamide + CO2 | cytoplasm | 1.2.4.1 | - | -
PDHbr: pyruvate dehydrogenase (dihydrolipoamide) reversible | S-Acetyldihydrolipoamide + CoA ⇌ Acetyl-CoA + dihydrolipoamide | cytoplasm | 2.3.1.12 | - | -
PDHc: pyruvate dehydrogenase (dihydrolipoamide dehydrogenase) | dihydrolipoamide + NAD+ → H+ + lipoamide + NADH | cytoplasm | 1.8.1.4 | - | -

Genes: WP_025452284.1, HMPREF1393_RS07925, HMPREF1393_RS07880, WP_001926828.1, HMPREF1393_RS05790, 1159021.3.754_3.peg, 1159021.3.775_5.peg, 1159021.3.490_8.peg, WP_001926233.1, HMPREF1393_RS06065, 1159021.3.454_11.peg, 1159021.3.497_11.peg, HMPREF1393_RS07930, WP_001925491.1, WP_002206733.1, 1159021.3.1535_27.peg, 1159021.3.496_30.peg, 1159021.3.344_34.peg, HMPREF1393_RS09715, WP_001926904.1, 1159021.3.795_45.peg